Cardiolipin Biosynthesis CL(a-13:0/a-17:0/21:0/a-21:0) (SMP0418669)

Organism: Mus musculus
Category: Metabolite Pathway / Metabolic

Description:
Cardiolipin (CL) is an important component of the inner mitochondrial membrane where it constitutes about 20% of the total lipid composition. It is essential for the optimal function of numerous enzymes that are involved in mitochondrial energy metabolism (Wikipedia). Cardiolipin biosynthesis occurs mainly in the mitochondria, but there also exists an alternative synthesis route for CDP-diacylglycerol that takes place in the endoplasmic reticulum. This second route may supplement this pathway. All membrane-localized enzymes are coloured dark green in the image. First, dihydroxyacetone phosphate (or glycerone phosphate) from glycolysis is used by the cytosolic enzyme glycerol-3-phosphate dehydrogenase [NAD(+)] to synthesize sn-glycerol 3-phosphate. Second, the mitochondrial outer membrane enzyme glycerol-3-phosphate acyltransferase esterifies an acyl-group to the sn-1 position of sn-glycerol 3-phosphate to form 1-acyl-sn-glycerol 3-phosphate (lysophosphatidic acid or LPA). Third, the enzyme 1-acyl-sn-glycerol-3-phosphate acyltransferase converts LPA into phosphatidic acid (PA or 1,2-diacyl-sn-glycerol 3-phosphate) by esterifying an acyl-group to the sn-2 position of the glycerol backbone. PA is then transferred to the inner mitochondrial membrane to continue cardiolipin synthesis. Fourth, magnesium-dependent phosphatidate cytidylyltransferase catalyzes the conversion of PA into CDP-diacylglycerol. Fifth, CDP-diacylglycerol--glycerol-3-phosphate 3-phosphatidyltransferase synthesizes phosphatidylglycerophosphate (PGP). Sixth, phosphatidylglycerophosphatase and protein-tyrosine phosphatase dephosphorylates PGP to form phosphatidylglycerol (PG). Last, cardiolipin synthase catalyzes the synthesis of cardiolipin by transferring a phosphatidyl group from a second CDP-diacylglycerol to PG. It requires a divalent metal cation cofactor.

Proteins:
Glycerol-3-phosphate dehydrogenase [NAD(+)], cytoplasmic (Gpd1, P13707); Glycerol-3-phosphate dehydrogenase [NAD(+)], cytoplasmic (Gpd1, Q5DTS5); 1-Acyl-sn-glycerol-3-phosphate acyltransferase epsilon (Agpat5, Q9D1E8); 1-acyl-sn-glycerol-3-phosphate acyltransferase epsilon (Agpat5, Q8CGN6); Phosphatidate cytidylyltransferase 2 (Cds2, Q99L43); Phosphatidate cytidylyltransferase 2 (Cds2, Q6NSU1); CDP-diacylglycerol--glycerol-3-phosphate 3-phosphatidyltransferase, mitochondrial (Pgs1, Q8BHF7); CDP-diacylglycerol--glycerol-3-phosphate 3-phosphatidyltransferase, mitochondrial (Pgs1, Q8R4R7); Phosphatidylglycerophosphatase and protein-tyrosine phosphatase 1 (Ptpmt1, Q66GT5); Phosphatidylglycerophosphatase and protein-tyrosine phosphatase 1 (Ptpmt1, Q9D622); Glycerol-3-phosphate acyltransferase; Cardiolipin synthase

Genes in the diagram:
Gpam, Crls1

Metabolites:
Anteisoheptadecanoyl-CoA; Anteisotridecanoyl-CoA; CDP-DG(a-13:0/a-17:0); Coenzyme A; Cytidine monophosphate; Cytidine triphosphate; Dihydroxyacetone phosphate; Glycerol 3-phosphate; Hydrogen Ion; LysoPA(a-13:0/0:0); NAD; NADH; PA(a-13:0/a-17:0); PG(16:0/16:0); PGP(a-13:0/a-17:0); Phosphate; Pyrophosphate; Water

Reactions among these elements:
1. Dihydroxyacetone phosphate + NADH => Glycerol 3-phosphate + NAD; catalysed by Glycerol-3-phosphate dehydrogenase [NAD(+)], cytoplasmic (Gpd1)
2. Anteisotridecanoyl-CoA + Glycerol 3-phosphate => Coenzyme A + LysoPA(a-13:0/0:0); catalysed by Glycerol-3-phosphate acyltransferase
3. LysoPA(a-13:0/0:0) + Anteisoheptadecanoyl-CoA => PA(a-13:0/a-17:0) + Coenzyme A; catalysed by 1-Acyl-sn-glycerol-3-phosphate acyltransferase epsilon
4. Cytidine triphosphate + PA(a-13:0/a-17:0) => Pyrophosphate + CDP-DG(a-13:0/a-17:0); catalysed by Phosphatidate cytidylyltransferase 2
5. CDP-DG(a-13:0/a-17:0) + Glycerol 3-phosphate => PGP(a-13:0/a-17:0) + Cytidine monophosphate; catalysed by CDP-diacylglycerol--glycerol-3-phosphate 3-phosphatidyltransferase, mitochondrial

References:
PMID 3027100, PMID 3755721, PMID 3015943, PMID 1721057, PMID 16682971, PMID 16141072